iGbb08 (igorshribeiro/dissertacao-ufma): Membrane Lipid Metabolism
Organism: an organism or community that the file does not name
38 reactions and 12 genes.
The model file names no subsystems; reactions are grouped by the subsystem or pathway that their identifiers have in BiGG, VMH, KEGG or MetaCyc, so a group may be only a fragment of its pathway.

reaction | equation | compartment | EC | gene rule | PMID
Acyl-CoA dehydrogenase (butanoyl-CoA) | Butanoyl-CoA + Flavin adenine dinucleotide oxidized <=> Crotonoyl-CoA + Flavin adenine dinucleotide reduced | cytosol | 1.3.99.3 | MBL1211586_1 | -
3-hydroxyacyl-CoA dehydratase (3-hydroxybutanoyl-CoA) | (S)-3-Hydroxybutanoyl-CoA <=> Crotonoyl-CoA + H2O | cytosol | 4.2.1.55 | - | -
Acyl-CoA dehydrogenase (hexanoyl-CoA) | Flavin adenine dinucleotide oxidized + Hexanoyl-CoA (n-C6:0CoA) <=> Flavin adenine dinucleotide reduced + Trans-Hex-2-enoyl-CoA | cytosol | 1.3.99.3 | MBL1211586_1 | -
Acyl-CoA dehydrogenase (octanoyl-CoA) | Flavin adenine dinucleotide oxidized + Octanoyl-CoA (n-C8:0CoA) <=> Flavin adenine dinucleotide reduced + Trans-Oct-2-enoyl-CoA | cytosol | 1.3.99.3 | MBL1211586_1 | -
Acyl-CoA dehydrogenase (decanoyl-CoA) | Decanoyl-CoA (n-C10:0CoA) + Flavin adenine dinucleotide oxidized <=> Trans-Dec-2-enoyl-CoA + Flavin adenine dinucleotide reduced | cytosol | 1.3.99.3 | MBL1211586_1 | -
Acyl-CoA dehydrogenase (dodecanoyl-CoA) | Dodecanoyl-CoA (n-C12:0CoA) + Flavin adenine dinucleotide oxidized => Trans-Dodec-2-enoyl-CoA + Flavin adenine dinucleotide reduced | cytosol | 1.3.99.3 | MBL1211586_1 | -
3-hydroxyacyl-CoA dehydratase (3-hydroxydodecanoyl-CoA) | (S)-3-Hydroxydodecanoyl-CoA <=> Trans-Dodec-2-enoyl-CoA + H2O | cytosol | 4.2.1.74 | - | -
Acyl-CoA dehydrogenase (tetradecanoyl-CoA) | Flavin adenine dinucleotide oxidized + Tetradecanoyl-CoA (n-C14:0CoA) <=> Flavin adenine dinucleotide reduced + Trans-Tetradec-2-enoyl-CoA | cytosol | 1.3.99.3 | MBL1211586_1 | -
3-cis-2-trans-enoyl-CoA isomerase | Tetradecenoyl-CoA (n-C14:1CoA) <=> Trans-Tetradec-2-enoyl-CoA | cytosol | 5.3.3.8 | MBL1210250_1 | -
3-hydroxyacyl-CoA dehydratase (3-hydroxytetradecanoyl-CoA) | (S)-3-Hydroxytetradecanoyl-CoA <=> H2O + Trans-Tetradec-2-enoyl-CoA | cytosol | 4.2.1.74 | - | -
Acyl-CoA dehydrogenase (octadecanoyl-CoA) | Flavin adenine dinucleotide oxidized + Stearoyl-CoA (n-C18:0CoA) <=> Flavin adenine dinucleotide reduced + Trans-Octadec-2-enoyl-CoA | cytosol | - | MBL1211586_1 | -
3-cis-2-trans-enoyl-CoA isomerase | Octadecenoyl-CoA (n-C18:1CoA) <=> Trans-Octadec-2-enoyl-CoA | cytosol | 5.3.3.8 | MBL1210250_1 | -
3-hydroxyacyl-CoA dehydratase (3-hydroxyoctadecanoyl-CoA) | (S)-3-Hydroxyoctadecanoyl-CoA <=> H2O + Trans-Octadec-2-enoyl-CoA | cytosol | 4.2.1.134 | - | -
3-cis-2-trans-enoyl-CoA isomerase | Hexadecenoyl-CoA (n-C16:1CoA) <=> Trans-Hexadec-2-enoyl-CoA | cytosol | 5.3.3.8 | MBL1210250_1 | -
Acyl-CoA dehydrogenase (hexadecanoyl-CoA) | Flavin adenine dinucleotide oxidized + Palmitoyl-CoA (n-C16:0CoA) <=> Flavin adenine dinucleotide reduced + Trans-Hexadec-2-enoyl-CoA | cytosol | 1.3.99.3 | MBL1211586_1 | -
3-hydroxyacyl-CoA dehydratase (3-hydroxyhexadecanoyl-CoA) | (S)-3-Hydroxyhexadecanoyl-CoA <=> H2O + Trans-Hexadec-2-enoyl-CoA | cytosol | 4.2.1.74 | - | -
3-hydroxyacyl-CoA dehydrogenase (acetoacetyl-CoA) | (S)-3-Hydroxybutanoyl-CoA + Nicotinamide adenine dinucleotide => Acetoacetyl-CoA + H+ + Nicotinamide adenine dinucleotide - reduced | cytosol | 1.1.1.35 | MBL1210250_1 | -
Acetyl-CoA C-acetyltransferase | 2 Acetyl-CoA <=> Acetoacetyl-CoA + Coenzyme A | cytosol | 2.3.1.9 | - | -
3-hydroxyacyl-CoA dehydrogenase (3-oxododecanoyl-CoA) | (S)-3-Hydroxydodecanoyl-CoA + Nicotinamide adenine dinucleotide => 3-Oxododecanoyl-CoA + H+ + Nicotinamide adenine dinucleotide - reduced | cytosol | 1.1.1.35 | MBL1210250_1 | -
3-hydroxyacyl-CoA dehydrogenase (3-oxotetradecanoyl-CoA) | (S)-3-Hydroxytetradecanoyl-CoA + Nicotinamide adenine dinucleotide => 3-Oxotetradecanoyl-CoA + H+ + Nicotinamide adenine dinucleotide - reduced | cytosol | 1.1.1.35 | MBL1210250_1 | -
Acetyl-CoA C-acyltransferase (dodecanoyl-CoA) (r) | Acetyl-CoA + Dodecanoyl-CoA (n-C12:0CoA) <=> 3-Oxotetradecanoyl-CoA + Coenzyme A | cytosol | 2.3.1.9 | - | -
3-hydroxyacyl-CoA dehydrogenase (3-oxohexadecanoyl-CoA) | (S)-3-Hydroxyhexadecanoyl-CoA + Nicotinamide adenine dinucleotide => 3-Oxohexadecanoyl-CoA + H+ + Nicotinamide adenine dinucleotide - reduced | cytosol | 1.1.1.35 | MBL1210250_1 | -
Acetyl-CoA C-acyltransferase (tetradecanoyl-CoA) (r) | Acetyl-CoA + Tetradecanoyl-CoA (n-C14:0CoA) <=> 3-Oxohexadecanoyl-CoA + Coenzyme A | cytosol | 2.3.1.9 | - | -
3-hydroxyacyl-CoA dehydrogenase (3-oxooctadecanoyl-CoA) | (S)-3-Hydroxyoctadecanoyl-CoA + Nicotinamide adenine dinucleotide => 3-Oxooctadecanoyl-CoA + H+ + Nicotinamide adenine dinucleotide - reduced | cytosol | 1.1.1.35 | MBL1210250_1 | -
Acetyl-CoA acyltransferase (hexadecanoyl-CoA), (r) | 3-Oxooctadecanoyl-CoA + Coenzyme A <=> Acetyl-CoA + Palmitoyl-CoA (n-C16:0CoA) | cytosol | - | - | -
Acetyl-CoA carboxylase | Acetyl-CoA + ATP + Bicarbonate => ADP + H+ + Malonyl-CoA + Phosphate | cytosol | 6.4.1.2 | MBL1208781_1 and MBL1208912_1 and MBL1209033_1 and MBL1209462_1 | -
Malonyl-CoA-ACP transacylase | Acyl carrier protein + Malonyl-CoA <=> Coenzyme A + Malonyl-[acyl-carrier protein] | cytosol | 2.3.1.86 | MBL1208203_1 or MBL1211194_1 | -
Beta-ketoacyl-ACP synthase | Acetyl-ACP + H+ + Malonyl-[acyl-carrier protein] => Acyl carrier protein + Acetoacetyl-ACP + CO2 | cytosol | 2.3.1.86 | MBL1211195_1 or MBL1211310_1 | -
Acetyl-CoA ACP transacylase | Acyl carrier protein + Acetyl-CoA <=> Acetyl-ACP + Coenzyme A | cytosol | 2.3.1.86 | MBL1210191_1 or MBL1211194_1 or MBL1211195_1 | -
Beta-ketoacyl-ACP synthase (2) | Acetyl-CoA + H+ + Malonyl-[acyl-carrier protein] => Acetoacetyl-ACP + CO2 + Coenzyme A | cytosol | 2.3.1.180 | MBL1210191_1 or MBL1211195_1 | -
3-hydroxy-myristoyl-ACP synthesis | Dodecanoyl-ACP (n-C12:0ACP) + 2 H+ + Malonyl-[acyl-carrier protein] + Nicotinamide adenine dinucleotide phosphate - reduced => (R)-3-Hydroxytetradecanoyl-[acyl-carrier protein] + Acyl carrier protein + CO2 + Nicotinamide adenine dinucleotide phosphate | cytosol | - | MBL1211195_1 or (MBL1211195_1 and MBL1211380_1) | -
Malonyl-ACP decarboxylase | H+ + Malonyl-[acyl-carrier protein] => Acetyl-ACP + CO2 | cytosol | 4.1.1.87 | MBL1211195_1 | -
3-hydroxyacyl-CoA dehydrogenase (3-oxohexanoyl-CoA) | 3-Oxohexanoyl-CoA + H+ + Nicotinamide adenine dinucleotide - reduced <=> (S)-3-Hydroxyhexanoyl-CoA + Nicotinamide adenine dinucleotide | cytosol | 1.1.1.35 | - | -
3-hydroxyacyl-CoA dehydrogenase (3-oxohexanoyl-CoA) | (S)-3-Hydroxyhexanoyl-CoA + Nicotinamide adenine dinucleotide => 3-Oxohexanoyl-CoA + H+ + Nicotinamide adenine dinucleotide - reduced | cytosol | 1.1.1.35 | MBL1210250_1 | -
3-hydroxyacyl-CoA dehydrogenase (3-oxooctanoyl-CoA) | 3-Oxooctanoyl-CoA + H+ + Nicotinamide adenine dinucleotide - reduced <=> (S)-3-Hydroxyoctanoyl-CoA + Nicotinamide adenine dinucleotide | cytosol | 1.1.1.35 | - | -
3-hydroxyacyl-CoA dehydrogenase (3-oxooctanoyl-CoA) | (S)-3-Hydroxyoctanoyl-CoA + Nicotinamide adenine dinucleotide => 3-Oxooctanoyl-CoA + H+ + Nicotinamide adenine dinucleotide - reduced | cytosol | 1.1.1.35 | MBL1210250_1 | -
3-hydroxyacyl-CoA dehydrogenase (3-oxodecanoyl-CoA) | 3-Oxodecanoyl-CoA + H+ + Nicotinamide adenine dinucleotide - reduced <=> (S)-3-Hydroxydecanoyl-CoA + Nicotinamide adenine dinucleotide | cytosol | 1.1.1.35 | - | -
3-hydroxyacyl-CoA dehydrogenase (3-oxodecanoyl-CoA) | (S)-3-Hydroxydecanoyl-CoA + Nicotinamide adenine dinucleotide => 3-Oxodecanoyl-CoA + H+ + Nicotinamide adenine dinucleotide - reduced | cytosol | 1.1.1.35 | MBL1210250_1 | -